glycolysis IV (plant cytosol) in an organism or community that the file does not name
Subsystem of filtered-Reactions.tbl (DriesClose/Validation-PaRMMoSaHN), a genome-scale metabolic model of an organism or community that the file does not name. It holds 36 reactions and 14 genes.

1. 2-phospho-D-glycerate hydro-lyase (phosphoenolpyruvate-forming), EC 4.2.1.11
   2-Phospho-D-glycerate ⇌ H2O + Phosphoenolpyruvate  (cytosol)
   Genes: KMAKEL_01770 or KMAKEL_20325

2. ATP:pyruvate 2-O-phosphotransferase, EC 2.7.1.40
   H+ + ADP + Phosphoenolpyruvate → Pyruvate + ATP  (cytosol)
   Genes: KMAKEL_13510

3. GTP:pyruvate 2-O-phosphotransferase, EC 2.7.1.40
   H+ + Phosphoenolpyruvate + GDP → Pyruvate + GTP  (cytosol)
   Genes: KMAKEL_13510

4. CTP:pyruvate 2-O-phosphotransferase, EC 2.7.1.40
   H+ + Phosphoenolpyruvate + CDP → Pyruvate + CTP  (cytosol)
   Genes: KMAKEL_13510

5. CTP:D-fructose-6-phosphate 1-phosphotransferase, EC 2.7.1.11
   CTP + D-fructose-6-phosphate → H+ + CDP + D-fructose-1,6-bisphosphate  (cytosol)
   Genes: KMAKEL_06365 or KMAKEL_07600

6. D-fructose-1,6-bisphosphate D-glyceraldehyde-3-phosphate-lyase (glycerone-phosphate-forming), EC 4.1.2.13, 4.1.2.7
   D-fructose-1,6-bisphosphate ⇌ Glycerone-phosphate + Glyceraldehyde3-phosphate  (cytosol)
   Genes: KMAKEL_03410

7. D-glyceraldehyde-3-phosphate aldose-ketose-isomerase, EC 5.3.1.1
   Glyceraldehyde3-phosphate ⇌ Glycerone-phosphate  (cytosol)
   Genes: KMAKEL_15715

8. Sedoheptulose 1,7-bisphosphate D-glyceraldehyde-3-phosphate-lyase, EC 4.1.2.13, 4.1.2.7
   Sedoheptulose 1,7-bisphosphate ⇌ Glycerone-phosphate + D-Erythrose4-phosphate  (cytosol)
   Genes: KMAKEL_03410

9. D-Fructose 1-phosphate D-glyceraldehyde-3-phosphate-lyase, EC 4.1.2.13, 4.1.2.7
   D-fructose-1-phosphate ⇌ Glycerone-phosphate + D-Glyceraldehyde  (cytosol)
   Genes: KMAKEL_03410

10. beta-D-fructose-1,6-bisphosphate D-glyceraldehyde-3-phosphate-lyase (glycerone-phosphate-forming), EC 4.1.2.13, 4.1.2.7
   1,6-di-O-phosphonato-beta-D-fructofuranose ⇌ Glycerone-phosphate + Glyceraldehyde3-phosphate  (cytosol)
   Genes: KMAKEL_03410

11. D-Glyceraldehyde-3-phosphate:NAD+ oxidoreductase(phosphorylating), EC 1.2.1.12
   Phosphate + NAD + Glyceraldehyde3-phosphate ⇌ H+ + NADH + 1,3-Bisphospho-D-glycerate  (cytosol)
   Genes: KMAKEL_15705

12. ATP:3-phospho-D-glycerate 1-phosphotransferase, EC 2.7.2.3
   ATP + 3-Phosphoglycerate ⇌ ADP + 1,3-Bisphospho-D-glycerate  (cytosol)
   Genes: KMAKEL_15710

13. CTP:Sedoheptulose 7-phosphate 1-phosphotransferase, EC 2.7.1.11
   CTP + Sedoheptulose7-phosphate → H+ + CDP + Sedoheptulose 1,7-bisphosphate  (cytosol)
   Genes: KMAKEL_06365 or KMAKEL_07600

14. CTP:D-Tagatose 6-phosphate 1-phosphotransferase, EC 2.7.1.11
   CTP + D-Tagatose 6-phosphate → H+ + CDP + D-Tagatose 1,6-biphosphate  (cytosol)
   Genes: KMAKEL_06365 or KMAKEL_07600

15. CTP:D-fructose-6-phosphate 1-phosphotransferase, EC 2.7.1.11
   CTP + 6-O-phosphonato-beta-D-fructofuranose → H+ + CDP + 1,6-di-O-phosphonato-beta-D-fructofuranose  (cytosol)
   Genes: KMAKEL_06365 or KMAKEL_07600

16. UTP:pyruvate 2-O-phosphotransferase, EC 2.7.1.40
   H+ + UDP + Phosphoenolpyruvate → Pyruvate + UTP  (cytosol)
   Genes: KMAKEL_13510

17. UTP:D-fructose-6-phosphate 1-phosphotransferase, EC 2.7.1.11
   UTP + D-fructose-6-phosphate → H+ + UDP + D-fructose-1,6-bisphosphate  (cytosol)
   Genes: KMAKEL_06365 or KMAKEL_07600

18. UTP:Sedoheptulose 7-phosphate 1-phosphotransferase, EC 2.7.1.11
   UTP + Sedoheptulose7-phosphate → H+ + UDP + Sedoheptulose 1,7-bisphosphate  (cytosol)
   Genes: KMAKEL_06365 or KMAKEL_07600

19. UTP:D-Tagatose 6-phosphate 1-phosphotransferase, EC 2.7.1.11
   UTP + D-Tagatose 6-phosphate → H+ + UDP + D-Tagatose 1,6-biphosphate  (cytosol)
   Genes: KMAKEL_06365 or KMAKEL_07600

20. UTP:D-fructose-6-phosphate 1-phosphotransferase, EC 2.7.1.11
   UTP + 6-O-phosphonato-beta-D-fructofuranose → H+ + UDP + 1,6-di-O-phosphonato-beta-D-fructofuranose  (cytosol)
   Genes: KMAKEL_06365 or KMAKEL_07600

21. ITP:pyruvate 2-O-phosphotransferase, EC 2.7.1.40
   H+ + Phosphoenolpyruvate + IDP → Pyruvate + ITP  (cytosol)
   Genes: KMAKEL_13510

22. ITP:D-fructose-6-phosphate 1-phosphotransferase, EC 2.7.1.11
   ITP + D-fructose-6-phosphate → H+ + IDP + D-fructose-1,6-bisphosphate  (cytosol)
   Genes: KMAKEL_06365 or KMAKEL_07600

23. ITP:Sedoheptulose 7-phosphate 1-phosphotransferase, EC 2.7.1.11
   ITP + Sedoheptulose7-phosphate → H+ + IDP + Sedoheptulose 1,7-bisphosphate  (cytosol)
   Genes: KMAKEL_06365 or KMAKEL_07600

24. ITP:D-Tagatose 6-phosphate 1-phosphotransferase, EC 2.7.1.11
   ITP + D-Tagatose 6-phosphate → H+ + IDP + D-Tagatose 1,6-biphosphate  (cytosol)
   Genes: KMAKEL_06365 or KMAKEL_07600

25. ITP:D-fructose-6-phosphate 1-phosphotransferase, EC 2.7.1.11
   ITP + 6-O-phosphonato-beta-D-fructofuranose → H+ + IDP + 1,6-di-O-phosphonato-beta-D-fructofuranose  (cytosol)
   Genes: KMAKEL_06365 or KMAKEL_07600

26. dATP:pyruvate 2-O-phosphotransferase, EC 2.7.1.40
   H+ + Phosphoenolpyruvate + dADP → Pyruvate + dATP  (cytosol)
   Genes: KMAKEL_13510

27. dGTP:pyruvate 2-O-phosphotransferase, EC 2.7.1.40
   H+ + Phosphoenolpyruvate + dGDP → Pyruvate + dGTP  (cytosol)
   Genes: KMAKEL_13510

28. NTP:pyruvate O2-phosphotransferase, EC 2.7.1.40
   H+ + Phosphoenolpyruvate + NDP → Pyruvate + NTP  (cytosol)
   Genes: KMAKEL_13510

29. ATP:D-fructose-6-phosphate 1-phosphotransferase, EC 2.7.1.11
   ATP + D-fructose-6-phosphate → H+ + ADP + D-fructose-1,6-bisphosphate  (cytosol)
   Genes: KMAKEL_06365 or KMAKEL_07600

30. diphosphate:D-fructose-6-phosphate 1-phosphotransferase, EC 2.7.1.90
   PPi + D-fructose-6-phosphate → H+ + Phosphate + D-fructose-1,6-bisphosphate  (cytosol)
   Genes: KMAKEL_03640 or KMAKEL_08460 or KMAKEL_18190

31. 2-Phospho-D-glycerate 2,3-phosphomutase, EC 5.4.2.12
   2-Phospho-D-glycerate ⇌ 3-Phosphoglycerate  (cytosol)
   Genes: KMAKEL_15750

32. ATP:Sedoheptulose 7-phosphate 1-phosphotransferase, EC 2.7.1.11
   ATP + Sedoheptulose7-phosphate → H+ + ADP + Sedoheptulose 1,7-bisphosphate  (cytosol)
   Genes: KMAKEL_06365 or KMAKEL_07600

33. ATP:D-tagatose-6-phosphate 1-phosphotransferase, EC 2.7.1.11
   ATP + D-Tagatose 6-phosphate → H+ + ADP + D-Tagatose 1,6-biphosphate  (cytosol)
   Genes: KMAKEL_06365 or KMAKEL_07600 or KMAKEL_17860

34. 3-Phospho-D-erythronate hydro-lyase, EC 4.2.1.11
   3-Phospho-D-erythronate ⇌ H2O + Phosphoenol-4-deoxy-3-tetrulosonate  (cytosol)
   Genes: KMAKEL_01770 or KMAKEL_20325

35. diphosphate:beta-D-fructose-6-phosphate 1-phosphotransferase, EC 2.7.1.90
   PPi + 6-O-phosphonato-beta-D-fructofuranose → H+ + Phosphate + 1,6-di-O-phosphonato-beta-D-fructofuranose  (cytosol)
   Genes: KMAKEL_03640 or KMAKEL_08460 or KMAKEL_18190

36. ATP:D-fructose-6-phosphate 1-phosphotransferase, EC 2.7.1.11
   ATP + 6-O-phosphonato-beta-D-fructofuranose → H+ + ADP + 1,6-di-O-phosphonato-beta-D-fructofuranose  (cytosol)
   Genes: KMAKEL_06365 or KMAKEL_07600

Genes: KMAKEL_13510, KMAKEL_01770, KMAKEL_20325, KMAKEL_06365, KMAKEL_07600, KMAKEL_03640, KMAKEL_08460, KMAKEL_18190, KMAKEL_15715, KMAKEL_15705, KMAKEL_03410, KMAKEL_15710, KMAKEL_15750, KMAKEL_17860